AGORA2 Staphylococcus lugdunensis HKU09 01: Tyrosine metabolism
Organism: Staphylococcus lugdunensis HKU09 01
5 reactions and 7 genes.

1. 3, 4-Dihydroxyphenylethyleneglycol:NAD+ Oxidoreductase, EC 1.1.1.1
   3,4-Dihydroxymandelaldehyde + proton + Nicotinamide adenine dinucleotide - reduced ⇌ 3,4-Dihydroxyphenylethyleneglycol + Nicotinamide adenine dinucleotide  (cytosol)
   Genes: g.3016.peg.1147

2. 2-oxo-hept-3-ene-1,7-dioate hydratase, EC 4.2.1.-
   2-Oxohept-3-ene-1,7-dioate + Water → 2,4-Dihydroxyhept-2-enedioate  (cytosol)
   Genes: g.3016.peg.1004

3. prephenate dehydrogenase, EC 1.3.1.12
   Nicotinamide adenine dinucleotide + Prephenate → 3-(4-hydroxyphenyl)pyruvate + Carbon dioxide + Nicotinamide adenine dinucleotide - reduced  (cytosol)
   Genes: 698737.3.1475_15.peg

4. Tyrosine Transaminase, EC 2.6.1.1, 2.6.1.5, 2.6.1.57, 2.6.1.9
   2-Oxoglutarate + L-tyrosine ⇌ 3-(4-hydroxyphenyl)pyruvate + L-glutamate  (cytosol)
   Genes: 698737.3.2050_17.peg or 698737.3.223_21.peg or 698737.3.972_21.peg

5. PrephenateNADP+ oxidoreductase(decarboxylating), EC 1.3.1.13
   Nicotinamide adenine dinucleotide phosphate + Prephenate → 3-(4-hydroxyphenyl)pyruvate + Carbon dioxide + Nicotinamide adenine dinucleotide phosphate - reduced  (cytosol)
   Genes: g.3016.peg.505